One subsystem of Path2Models BMID000000141119, a genome-scale metabolic model of Geobacillus sp. (strain Y412MC52): 76 reactions and 85 genes.
The model assigns no subsystems; reactions are grouped by the KEGG pathway of their KEGG reaction, so a group may be only a fragment of its pathway. Arrows are two-way because the pipeline did not curate directions.

reaction | equation | compartment | EC | gene rule | PMID
ATP:UMP phosphotransferase | UDP + ADP <=> ATP + UMP(2-) | intracellular | 2.7.4.14, 2.7.4.22, 2.7.4.25, 2.7.4.4 | GYMC52_1158 or GYMC52_2209 or MetaCyc_GH52_2304_MONOMER or MetaCyc_GH52_1233_MONOMER | -
UMP:diphosphate phospho-alpha-D-ribosyltransferase | uracil + 5-phosphoribosyl diphosphate <=> diphosphate(3-) + UMP(2-) | intracellular | 2.4.2.9 | GYMC52_1039 or GYMC52_3455 or MetaCyc_GH52_3570_MONOMER or MetaCyc_GH52_1114_MONOMER | -
Orotidine-5'-phosphate:diphosphate phospho-alpha-D-ribosyl-transferase | orotate + 5-phosphoribosyl diphosphate <=> diphosphate(3-) + orotidine 5'-phosphate(3-) | intracellular | 2.4.2.10 | GYMC52_1048 or MetaCyc_GH52_1123_MONOMER | -
orotidine-5'-phosphate carboxy-lyase (UMP-forming) | H(+) + orotidine 5'-phosphate(3-) <=> CO(2) + UMP(2-) | intracellular | 4.1.1.23 | GYMC52_1047 or MetaCyc_GH52_1122_MONOMER | -
N-Carbamoyl-beta-alanine amidohydrolase | 2 H(+) + H2O + N-carbamoyl-beta-alaninate <=> CO(2) + beta-alanine zwitterion + NH4(+) | intracellular | 3.5.1.6 | MetaCyc_GH52_1415_MONOMER | -
UTP:ammonia ligase (ADP-forming) | 2 H(+) + CTP(3-) + ADP + phosphate <=> UTP (3-) + NH4(+) + ATP | intracellular | 6.3.4.2 | GYMC52_3478 | -
Cytidine aminohydrolase | H(+) + H2O + cytidine <=> NH4(+) + uridine | intracellular | 3.5.4.5 | GYMC52_2523 or MetaCyc_GH52_2617_MONOMER | -
dCMP aminohydrolase | H(+) + H2O + dCMP(2-) <=> NH4(+) + dUMP | intracellular | 3.5.4.12, 3.5.4.14 | GYMC52_2550 | -
ATP:dUMP phosphotransferase | dUDP + ADP <=> dUMP + ATP | intracellular | 2.7.4.14, 2.7.4.22, 2.7.4.25, 2.7.4.4, 2.7.4.9, 2.7.4.- | GYMC52_0024 | -
ATP:deoxyuridine 5'-phosphotransferase | H(+) + dUMP + ADP <=> ATP + 2'-deoxyuridine | intracellular | 2.7.1.21, 2.7.1.76 | GYMC52_3469 or MetaCyc_GH52_3584_MONOMER | -
Deoxycytidine aminohydrolase | H(+) + H2O + 2'-deoxycytidine <=> NH4(+) + 2'-deoxyuridine | intracellular | 3.5.4.14, 3.5.4.5 | GYMC52_2523 | -
deoxyuridine:orthophosphate 2-deoxy-D-ribosyltransferase | 2'-deoxyuridine + phosphate <=> uracil + 2-deoxy-alpha-D-ribose 1-phosphate(2-) | intracellular | 2.4.2.1, 2.4.2.2, 2.4.2.23, 2.4.2.4 | GYMC52_1547 or GYMC52_2293 or MetaCyc_GH52_2387_MONOMER | -
thymidine:phosphate deoxy-alpha-D-ribosyltransferase | thymidine + phosphate <=> thymine + 2-deoxy-alpha-D-ribose 1-phosphate(2-) | intracellular | 2.4.2.2, 2.4.2.4 | MetaCyc_GH52_2387_MONOMER | -
5,6-Dihydrothymine:NADP+ oxidoreductase | H(+) + thymine + NADPH <=> NADP(+) + 5,6-dihydrothymine | intracellular | 1.3.1.2 | MetaCyc_GH52_1417_MONOMER | -
5,6-Dihydrothymine amidohydrolase | H2O + 5,6-dihydrothymine <=> H(+) + 3-ureido-isobutyrate | intracellular | 3.5.2.2 | GYMC52_1342 or MetaCyc_GH52_3713_MONOMER or MetaCyc_GH52_3716_MONOMER or MetaCyc_GH52_1418_MONOMER | -
NADPH:oxidized-thioredoxin oxidoreductase | H(+) + thioredoxin disulfide + NADPH <=> thioredoxin + NADP(+) | intracellular | 1.6.4.5, 1.8.1.9 | GYMC52_2216 or GYMC52_3054 or GYMC52_3177 or MetaCyc_GH52_3291_MONOMER | -
5,6-Dihydrouracil:NADP+ oxidoreductase | H(+) + uracil + NADPH <=> NADP(+) + 5,6-dihydrouracil | intracellular | 1.3.1.1, 1.3.1.2 | MetaCyc_GH52_1417_MONOMER | -
5,6-Dihydrouracil amidohydrolase | H2O + 5,6-dihydrouracil <=> H(+) + N-carbamoyl-beta-alaninate | intracellular | 3.5.2.2 | GYMC52_1342 or MetaCyc_GH52_3713_MONOMER or MetaCyc_GH52_3716_MONOMER or MetaCyc_GH52_1418_MONOMER | -
2'-Deoxyuridine 5'-diphosphate:oxidized-thioredoxin 2'-oxidoreductase | thioredoxin + UDP <=> thioredoxin disulfide + H2O + dUDP | intracellular | 1.17.4.1 | GYMC52_0826 or GYMC52_0827 or GYMC52_2444 or GYMC52_2807 or MetaCyc_GH52_901_MONOMER or MetaCyc_GH52_902_MONOMER or MetaCyc_GH52_2538_MONOMER or MetaCyc_GH52_2540_MONOMER or MetaCyc_GH52_2901_MONOMER | -
dUTP:uridine 5'-phosphotransferase | 2 H(+) + dUDP + UMP(2-) <=> uridine + dUTP(3-) | intracellular | 2.7.1.48 | GYMC52_2582 | -
dUTP:cytidine 5'-phosphotransferase | 2 H(+) + CMP + dUDP <=> cytidine + dUTP(3-) | intracellular | 2.7.1.48 | GYMC52_2582 | -
ATP:cytidine 5'-phosphotransferase | H(+) + CMP + ADP <=> ATP + cytidine | intracellular | 2.7.1.-, 2.7.1.48, 2.7.1.76 | GYMC52_2582 | -
UTP:cytidine 5'-phosphotransferase | 2 H(+) + UDP + CMP <=> UTP (3-) + cytidine | intracellular | 2.7.1.48 | GYMC52_2582 | -
GTP:cytidine 5'-phosphotransferase | H(+) + cytidine + GTP <=> H(+) + GDP(2-) + CMP | intracellular | 2.7.1.-, 2.7.1.48 | GYMC52_2582 | -
GTP:uridine 5'-phosphotransferase | H(+) + uridine + GTP <=> H(+) + GDP(2-) + UMP(2-) | intracellular | 2.7.1.48 | GYMC52_2582 or MetaCyc_GH52_2676_MONOMER | -
ATP:uridine 5'-phosphotransferase | H(+) + ADP + UMP(2-) <=> uridine + ATP | intracellular | 2.7.1.48 | GYMC52_2582 or MetaCyc_GH52_2676_MONOMER | -
UTP:uridine 5'-phosphotransferase | 2 H(+) + UDP + UMP(2-) <=> UTP (3-) + uridine | intracellular | 2.7.1.48 | GYMC52_2582 | -
ITP:uridine 5'-phosphotransferase | 2 H(+) + UMP(2-) + IDP <=> uridine + ITP(3-) | intracellular | 2.7.1.48 | GYMC52_2582 | -
ITP:cytidine 5'-phosphotransferase | 2 H(+) + CMP + IDP <=> cytidine + ITP(3-) | intracellular | 2.7.1.48 | GYMC52_2582 | -
dATP:cytidine 5'-phosphotransferase | H(+) + CMP + dADP <=> dATP + cytidine | intracellular | 2.7.1.48 | GYMC52_2582 | -
dGTP:cytidine 5'-phosphotransferase | 2 H(+) + CMP + dGDP <=> cytidine + dGTP(3-) | intracellular | 2.7.1.48 | GYMC52_2582 | -
dTTP:cytidine 5'-phosphotransferase | 2 H(+) + dTDP + CMP <=> cytidine + dTTP(3-) | intracellular | 2.7.1.48 | GYMC52_2582 | -
dCTP:cytidine 5'-phosphotransferase | 2 H(+) + CMP + dCDP <=> cytidine + dCTP(3-) | intracellular | 2.7.1.48 | GYMC52_2582 | -
Cytidine:orthophosphate alpha-D-ribosyltransferase | cytidine + phosphate <=> alpha-D-ribose 1-phosphate(2-) + cytosine | intracellular | 2.4.2.2 | GYMC52_2292 | -
Cytidine ribohydrolase | H2O + cytidine <=> beta-D-ribose + cytosine | intracellular | 3.2.2.1, 3.2.2.3, 3.2.2.8 | GYMC52_2292 | -
Cytosine aminohydrolase | H(+) + H2O + cytosine <=> NH4(+) + uracil | intracellular | 3.5.4.1 | - | -
dCTP aminohydrolase | H(+) + H2O + dCTP(3-) <=> NH4(+) + dUTP(3-) | intracellular | 3.5.4.13, 3.5.4.14 | - | -
ATP:dUDP phosphotransferase | H(+) + ATP + dUDP <=> dUTP(3-) + ADP | intracellular | 2.7.4.6 | GYMC52_2191 or MetaCyc_GH52_2286_MONOMER | -
dUTP nucleotidohydrolase | H2O + dUTP(3-) <=> H(+) + diphosphate(3-) + dUMP | intracellular | 3.6.1.19, 3.6.1.23 | GYMC52_2701 or MetaCyc_GH52_2844_MONOMER or MetaCyc_GH52_3038_MONOMER | -
5,10-Methylenetetrahydrofolate:dUMP C-methyltransferase | (6R)-5,10-methylenetetrahydrofolate + dUMP <=> dTMP + dihydrofolate(2-) | intracellular | 2.1.1.45 | GYMC52_1720 or MetaCyc_GH52_1808_MONOMER | -
ATP:dTMP phosphotransferase | dTDP + ADP <=> dTMP + ATP | intracellular | 2.7.4.12, 2.7.4.9 | GYMC52_0024 or MetaCyc_GH52_35_MONOMER | -
ATP:thymidine 5'-phosphotransferase | H(+) + dTMP + ADP <=> ATP + thymidine | intracellular | 2.7.1.21 | GYMC52_3469 or MetaCyc_GH52_3584_MONOMER | -
UTP:RNA uridylyltransferase | diphosphate(3-) + A 3'-phosphopolynucleotide <=> UTP (3-) + A 3'-phosphopolynucleotide | intracellular | 2.7.7.48, 2.7.7.52, 2.7.7.6 | GYMC52_0100 or GYMC52_0101 or GYMC52_0135 or GYMC52_1072 or GYMC52_3479 | -
polyribonucleotide:phosphate uridylyltransferase | UDP + A 3'-phosphopolynucleotide <=> A 3'-phosphopolynucleotide + phosphate | intracellular | 2.7.7.8 | GYMC52_1176 | -
CTP:RNA cytidylyltransferase (DNA-directed) | A 3'-phosphopolynucleotide + CTP(3-) <=> diphosphate(3-) + A 3'-phosphopolynucleotide | intracellular | 2.7.7.48, 2.7.7.6 | GYMC52_0100 or GYMC52_0101 or GYMC52_0135 or GYMC52_1072 or GYMC52_3479 | -
polyribonucleotide:phosphate cytidylyltransferase | CDP + A 3'-phosphopolynucleotide <=> A 3'-phosphopolynucleotide + phosphate | intracellular | 2.7.7.8 | GYMC52_1176 | -
Deoxycytidine triphosphate:DNA deoxynucleotidyltransferase (DNA-directed) | diphosphate(3-) + DNA <=> dCTP(3-) + DNA | intracellular | 2.7.7.7 | GYMC52_0002 or GYMC52_0017 or GYMC52_0025 or GYMC52_1165 or GYMC52_2547 or GYMC52_2765 or GYMC52_2779 | -
dCTP:uridine 5'-phosphotransferase | 2 H(+) + dCDP + UMP(2-) <=> uridine + dCTP(3-) | intracellular | 2.7.1.48 | GYMC52_2582 | -
ATP:dCDP phosphotransferase | H(+) + ATP + dCDP <=> dCTP(3-) + ADP | intracellular | 2.7.4.6 | GYMC52_2191 or MetaCyc_GH52_2286_MONOMER | -
dATP:uridine 5'-phosphotransferase | H(+) + dADP + UMP(2-) <=> dATP + uridine | intracellular | 2.7.1.48 | GYMC52_2582 | -
dGTP:uridine 5'-phosphotransferase | 2 H(+) + dGDP + UMP(2-) <=> uridine + dGTP(3-) | intracellular | 2.7.1.48 | GYMC52_2582 | -
dTTP:uridine 5'-phosphotransferase | 2 H(+) + dTDP + UMP(2-) <=> uridine + dTTP(3-) | intracellular | 2.7.1.48 | GYMC52_2582 | -
deoxythymidine triphosphate:DNA deoxynucleotidyltransferase (DNA-directed) | diphosphate(3-) + DNA <=> dTTP(3-) + DNA | intracellular | 2.7.7.7 | GYMC52_0002 or GYMC52_0017 or GYMC52_0025 or GYMC52_1165 or GYMC52_2547 or GYMC52_2765 or GYMC52_2779 | -
ATP:dTDP phosphotransferase | H(+) + dTDP + ATP <=> dTTP(3-) + ADP | intracellular | 2.7.4.6 | GYMC52_2191 or MetaCyc_GH52_2286_MONOMER | -
Uridine:phosphate alpha-D-ribosyltransferase | uridine + phosphate <=> uracil + alpha-D-ribose 1-phosphate(2-) | intracellular | 2.4.2.2, 2.4.2.3 | MetaCyc_GH52_2387_MONOMER | -
uracil hydro-lyase (adding D-ribose 5-phosphate;pseudouridine-5'-phosphate-forming) | H2O + pseudouridine 5'-phosphate(2-) <=> uracil + D-ribose 5-phosphate | intracellular | 3.2.-.-, 4.2.1.70 | GYMC52_1291 | -
Uridine triphosphate pyrophosphohydrolase | H(+) + diphosphate(3-) + UMP(2-) <=> UTP (3-) + H2O | intracellular | 3.1.3.31, 3.1.4.1, 3.6.1.19, 3.6.1.23, 3.6.1.8, 3.6.1.9 | GYMC52_2701 | -
ATP:UDP phosphotransferase | H(+) + UDP + ATP <=> UTP (3-) + ADP | intracellular | 2.7.4.6 | GYMC52_2191 | -
UTP:L-glutamine amido-ligase (ADP-forming) | 2 H(+) + CTP(3-) + ADP + L-glutamate + phosphate <=> UTP (3-) + H2O + ATP + L-glutamine zwitterion | intracellular | 6.3.4.2 | GYMC52_3478 or MetaCyc_GH52_3593_MONOMER | -
hydrogen-carbonate:L-glutamine amido-ligase (ADP-forming, carbamate-phosphorylating) | H2O + 2 ATP + L-glutamine zwitterion + bicarbonate <=> 2 H(+) + carbamoyl phosphate(2-) + 2 ADP + L-glutamate + phosphate | intracellular | 6.3.5.5 | GYMC52_0721 or GYMC52_0722 or GYMC52_1043 or GYMC52_1044 or GYMC52_3241 or MetaCyc_GH52_795_MONOMER or MetaCyc_GH52_796_MONOMER or MetaCyc_GH52_1118_MONOMER or MetaCyc_GH52_1119_MONOMER or MetaCyc_GH52_1644_MONOMER | -
carbamoyl-phosphate:L-aspartate carbamoyltransferase | H(+) + N-carbamoyl-L-aspartate(2-) + phosphate <=> carbamoyl phosphate(2-) + L-aspartate(1-) | intracellular | 2.1.3.2 | GYMC52_1041 or MetaCyc_GH52_1116_MONOMER | -
UTP phosphohydrolase | H(+) + H(+) + UDP + phosphate <=> UTP (3-) + H2O | intracellular | 3.1.3.31, 3.1.3.8, 3.6.1.15, 3.6.1.28, 3.6.1.3, 3.6.1.39, 3.6.1.5, 3.6.1.6, 3.6.1.9, 3.6.3.44, 3.6.4.1, 3.6.4.12, 3.6.4.13, 3.6.4.2, 3.6.4.8, 3.6.4.9 | MetaCyc_GH52_3061_MONOMER | -
UDP phosphohydrolase | UDP + H2O <=> H(+) + UMP(2-) + phosphate | intracellular | 3.1.3.31, 3.6.1.15, 3.6.1.22, 3.6.1.42, 3.6.1.5, 3.6.1.6, 3.6.1.9, 3.6.4.9 | - | -
2'-Deoxycytidine diphosphate:oxidized-thioredoxin 2'-oxidoreductase | thioredoxin + CDP <=> thioredoxin disulfide + H2O + dCDP | intracellular | 1.17.4.1 | GYMC52_0826 or GYMC52_0827 or GYMC52_2444 or GYMC52_2807 or MetaCyc_GH52_901_MONOMER or MetaCyc_GH52_902_MONOMER or MetaCyc_GH52_2538_MONOMER or MetaCyc_GH52_2540_MONOMER or MetaCyc_GH52_2901_MONOMER | -
ATP:dCMP phosphotransferase | dCDP + ADP <=> dCMP(2-) + ATP | intracellular | 2.7.4.14, 2.7.4.25, 2.7.4.- | GYMC52_2209 or MetaCyc_GH52_2304_MONOMER | -
dCDP nucleotidohydrolase | H2O + dCDP <=> H(+) + dCMP(2-) + phosphate | intracellular | 3.6.1.12, 3.6.1.15, 3.6.1.19, 3.6.1.6, 3.6.1.9 | GYMC52_2209 | -
(S)-dihydroorotate:fumarate oxidoreductase | orotate + succinate(2-) <=> (S)-dihydroorotate + fumarate(2-) | intracellular | 1.3.98.1 | GYMC52_1046 or MetaCyc_GH52_1121_MONOMER | -
(S)-dihydroorotate amidohydrolase | H2O + (S)-dihydroorotate <=> H(+) + N-carbamoyl-L-aspartate(2-) | intracellular | 3.5.2.3 | GYMC52_1042 or MetaCyc_GH52_1117_MONOMER | -
(S)-dihydroorotate:quinone oxidoreductase | orotate + a quinol <=> a quinone + (S)-dihydroorotate | intracellular | 1.3.5.2 | GYMC52_1046 | -
(S)-dihydroorotate:NAD+ oxidoreductase | H(+) + NADH(2-) + orotate <=> (S)-dihydroorotate + NAD(+) | intracellular | 1.3.1.14, 1.3.3.2, 1.3.99.11 | GYMC52_1046 or MetaCyc_GH52_1121_MONOMER | -
2',3'-Cyclic UMP 3'-nucleotidohydrolase | H2O + 2',3'-cyclic UMP <=> H(+) + 3'-UMP | intracellular | 3.1.4.16 | GYMC52_3304 | -
2',3'-Cyclic CMP 3'-nucleotidohydrolase | H2O + 2',3'-cyclic CMP <=> H(+) + 3'-CMP | intracellular | 3.1.4.16 | GYMC52_3304 | -
ATP:CDP phosphotransferase | H(+) + CDP + ATP <=> CTP(3-) + ADP | intracellular | 2.7.4.3, 2.7.4.6 | GYMC52_2191 or MetaCyc_GH52_2286_MONOMER | -
CTP phosphohydrolase | H2O + CTP(3-) <=> H(+) + CDP + phosphate | intracellular | 3.1.3.2, 3.1.3.8, 3.1.4.16, 3.1.4.37, 3.6.1.15, 3.6.1.28, 3.6.1.3, 3.6.1.5, 3.6.1.6, 3.6.1.9, 3.6.3.44, 3.6.4.1, 3.6.4.12, 3.6.4.13, 3.6.4.2, 3.6.4.8, 3.6.4.9 | - | -
ATP:CMP phosphotransferase | CDP + ADP <=> ATP + CMP | intracellular | 2.7.4.14, 2.7.4.25, 2.7.4.3 | GYMC52_2209 or MetaCyc_GH52_2304_MONOMER | -
CDP phosphohydrolase | H2O + CDP <=> H(+) + CMP + phosphate | intracellular | 3.1.3.2, 3.1.3.31, 3.1.4.16, 3.1.4.37, 3.6.1.15, 3.6.1.5, 3.6.1.6, 3.6.1.9, 3.6.4.9 | - | -

Genes: GYMC52_0826, GYMC52_0827, GYMC52_2444, GYMC52_2807, MetaCyc_GH52_901_MONOMER, MetaCyc_GH52_902_MONOMER, MetaCyc_GH52_2538_MONOMER, MetaCyc_GH52_2540_MONOMER, MetaCyc_GH52_2901_MONOMER, GYMC52_1158, GYMC52_2209, MetaCyc_GH52_2304_MONOMER, MetaCyc_GH52_1233_MONOMER, GYMC52_0721, GYMC52_0722, GYMC52_1043, GYMC52_1044, GYMC52_3241, MetaCyc_GH52_795_MONOMER, MetaCyc_GH52_796_MONOMER, MetaCyc_GH52_1118_MONOMER, MetaCyc_GH52_1119_MONOMER, MetaCyc_GH52_1644_MONOMER, GYMC52_1041, MetaCyc_GH52_1116_MONOMER, GYMC52_1042, MetaCyc_GH52_1117_MONOMER, GYMC52_1046, MetaCyc_GH52_1121_MONOMER, GYMC52_1048, MetaCyc_GH52_1123_MONOMER, GYMC52_1176, GYMC52_0100, GYMC52_0101, GYMC52_0135, GYMC52_1072, GYMC52_3479, GYMC52_2191, GYMC52_3478, MetaCyc_GH52_3593_MONOMER, GYMC52_1039, GYMC52_3455, MetaCyc_GH52_3570_MONOMER, MetaCyc_GH52_1114_MONOMER, GYMC52_2582, MetaCyc_GH52_2676_MONOMER, GYMC52_1342, MetaCyc_GH52_3713_MONOMER, MetaCyc_GH52_3716_MONOMER, MetaCyc_GH52_1418_MONOMER, MetaCyc_GH52_2286_MONOMER, GYMC52_2523, MetaCyc_GH52_2617_MONOMER, GYMC52_2292, GYMC52_2216, GYMC52_3054, GYMC52_3177, MetaCyc_GH52_3291_MONOMER, GYMC52_0002, GYMC52_0017, GYMC52_0025, GYMC52_1165, GYMC52_2547, GYMC52_2765, GYMC52_2779, GYMC52_2550, GYMC52_0024, GYMC52_3469, MetaCyc_GH52_3584_MONOMER, GYMC52_1547, GYMC52_2293, MetaCyc_GH52_2387_MONOMER, GYMC52_1720, MetaCyc_GH52_1808_MONOMER, MetaCyc_GH52_35_MONOMER, GYMC52_1047, MetaCyc_GH52_1122_MONOMER, GYMC52_3304, GYMC52_2701, MetaCyc_GH52_2844_MONOMER, MetaCyc_GH52_3038_MONOMER, GYMC52_1291, MetaCyc_GH52_3061_MONOMER, MetaCyc_GH52_1417_MONOMER, MetaCyc_GH52_1415_MONOMER

Subsystem: Pyrimidine metabolism